(aminomethyl)phosphonate degradation in Nostoc punctiforme
Subsystem of Nostoc-punctiforme (paromita98/RECONSTRUCTION-OF-GENOME-SCALE-METABOLIC-MODEL), a genome-scale metabolic model of Nostoc punctiforme. It holds 6 reactions and 1 gene.

- H2O + PPi => 2 Phosphate + H+ in the cytosol. diphosphate phosphohydrolase (EC 3.6.1.1), encoded by NC_010628_1_3180407_3180910.
- H2O + Triphosphate => PPi + Phosphate + H+ in the cytosol. Triphosphate phosphohydrolase (EC 3.6.1.1), encoded by NC_010628_1_3180407_3180910.
- PRPP + Adenine => PPi + H+ + AMP in the cytosol. AMP:diphosphate phospho-D-ribosyltransferase (EC 2.4.2.7), no gene assigned.
- PRPP + Guanine => PPi + H+ + GMP in the cytosol. GMP:diphosphate 5-phospho-alpha-D-ribosyltransferase (EC 2.4.2.7), no gene assigned.
- PRPP + 5-Amino-4-imidazolecarboxyamide => PPi + H+ + AICAR in the cytosol. 1-(5'-Phosphoribosyl)-5-amino-4-imidazolecarboxamide:pyrophosphate phosphoribosyltransferase (EC 2.4.2.7), no gene assigned.
- PPi + H+ + AICAR <=> PRPP + C04051 in the cytosol. adenine phosphoribosyltransferase (EC 2.4.2.7), no gene assigned.